1965603.0 (lanl/friendlyNets): Peptidoglycan biosynthesis
Organism: Blautia sp. An249
7 reactions and 7 genes.
The model file names no subsystems; reactions are grouped by the subsystem or pathway that their identifiers have in BiGG, VMH, KEGG or MetaCyc, so a group may be only a fragment of its pathway.

reaction | equation | compartment | EC | gene rule | PMID
rxn03141_c0: UDP-N-acetylmuramoyl-L-alanyl-D-glutamyl-L-lysine:alanyl-D-alanine | Ala-Ala + UDP-N-acetylmuramoyl-L-alanyl-gamma-D-glutamyl-L-lysine + ATP => ADP + Phosphate + H+ + UDPMurAc(oyl-L-Ala-D-gamma-Glu-L-Lys-D-Ala-D-Ala) | cytosol | 6.3.2.10 | WP_087224835.1 | -
rxn03903_c0: UDPMurAc(oyl-L-Ala-D-gamma-Glu-L-Lys-D-Ala-D-Ala):undecaprenyl-phosphate phospho-N-acetylmuramoyl-pentapeptide-transferase | Undecaprenylphosphate + UDPMurAc(oyl-L-Ala-D-gamma-Glu-L-Lys-D-Ala-D-Ala) <=> MurAc(oyl-L-Ala-D-gamma-Glu-L-Lys-D-Ala-D-Ala)-diphospho- undecaprenol + UMP | cytosol | 2.7.8.13 | WP_087219441.1 | -
rxn03904_c0: UDP-N-acetylmuramoyl-L-alanyl-gamma-D-glutamyl-meso-2,6-diaminopimeloyl-D-alanyl-D-alanine:undecaprenyl-phosphate phospho-N-acetylmuramoyl-pentapeptide-transferase | UDP-N-acetylmuramoyl-L-alanyl-D-glutamyl-6-carboxy-L-lysyl-D-alanyl- D-alanine + Undecaprenylphosphate <=> UMP + Undecaprenyl-diphospho-N-acetylmuramoyl-L-alanyl-D-glutamyl-meso-2-6-diaminopimeloyl-D-alanyl-D-alanine | cytosol | 2.7.8.13 | WP_087219441.1 | -
rxn03408_c0: UDP-N-acetyl-D-glucosamine:undecaprenyl-diphospho-N-acetylmuramoyl-L-alanyl-gamma-D-glutamyl-meso-2,6-diaminopimeloyl-D-alanyl-D-alanine 4-beta-N-acetylglucosaminlytransferase | UDP-N-acetylglucosamine + Undecaprenyl-diphospho-N-acetylmuramoyl-L-alanyl-D-glutamyl-meso-2-6-diaminopimeloyl-D-alanyl-D-alanine <=> UDP + Undecaprenyl-diphospho-N-acetylmuramoyl--N-acetylglucosamine-L-ala-D-glu-meso-2-6-diaminopimeloyl-D-ala-D-ala | cytosol | 2.4.1.227 | WP_087222237.1 | -
rxn03933_c0: UDP-N-acetyl-D-glucosamine:N-acetyl-alpha-D-muramyl(oyl-L-Ala-gamma-D-Glu-L-Lys-D-Ala-D-Ala)-diphosphoundecaprenol 4-beta-N-acetylglucosaminlytransferase | UDP-N-acetylglucosamine + MurAc(oyl-L-Ala-D-gamma-Glu-L-Lys-D-Ala-D-Ala)-diphospho- undecaprenol <=> UDP + Undecaprenyl-diphospho-N-acetylmuramoyl-(N-acetylglucosamine)-L-alanyl-gamma-D-glutamyl-L-lysyl-D-alanyl-D-alanine | cytosol | 2.4.1.227 | WP_087222237.1 | -
rxn03407_c0: Undecaprenyl-diphospho-N-acetylmuramoyl-(N-acetylglucosamine)-L-alanyl-gamma-D-glutamyl-L-lysyl-D-alanyl-D-alanine:ammonia ligase (ADP-forming) | Undecaprenyl-diphospho-N-acetylmuramoyl-(N-acetylglucosamine)-L-alanyl-gamma-D-glutamyl-L-lysyl-D-alanyl-D-alanine + ATP + NH3 => Undecaprenyl-diphospho-N-acetylmuramoyl-(N-acetylglucosamine)-L-alanyl-D-isoglutaminyl-L-lysyl-D-alanyl-D-alanine + ADP + Phosphate + H+ | cytosol | 6.3.5.- | WP_087223373.1 | -
rxn03901_c0: Undecaprenyl-diphosphate phosphohydrolase | H2O + Bactoprenyl diphosphate => Phosphate + 2 H+ + Undecaprenylphosphate | cytosol | 3.6.1.27 | WP_087219378.1 or WP_002576322.1 or WP_087226404.1 | -